Lactobacillus paracasei subsp. paracasei Lpp125 (Tjmoutinho/Lactobacillus): Porphyrin and chlorophyll metabolism
Organism: Lacticaseibacillus paracasei subsp. paracasei Lpp125
14 reactions and 3 genes.
The model file names no subsystems; reactions are grouped by the subsystem or pathway that their identifiers have in BiGG, VMH, KEGG or MetaCyc, so a group may be only a fragment of its pathway.

- ATP + L-Glutamate + tRNA-Glu → PPi + AMP + H+ + L-Glutamyl-tRNA-Glu in the cytosol. L-Glutamate:tRNA(Glu) ligase (AMP-forming) (EC 6.1.1.17, 6.1.1.24), encoded by 1256216_._3_._peg_._845.
- O2 + 2 H+ + CoproporphyrinogenIII ⇌ 2 H2O + 2 CO2 + ProtoporphyrinogenIX in the cytosol. Coproporphyrinogen:oxygen oxidoreductase(decarboxylating) (EC 1.3.3.3), encoded by 1256216_._3_._peg_._1503.
- Protoporphyrin + Fe2+ ⇌ Heme + 2 H+ in the cytosol. protoheme ferro-lyase (protoporphyrin-forming) (EC 4.99.1.1), encoded by 1256216_._3_._peg_._206.
- 6 H2O + 2 Protoporphyrin → 3 O2 + 2 ProtoporphyrinogenIX in the cytosol. Protoporphyrinogen-IX:oxygen oxidoreductase (EC 1.3.3.4), no gene assigned.
- ATP + H+ + Cobinamide → Triphosphate + Adenosyl cobinamide in the cytosol. ATP:cobinamide Cobeta-adenosyltransferase (EC 2.5.1.17), no gene assigned.
- GTP + Adenosyl cobinamide → GDP + H+ + Adenosyl cobinamide phosphate in the cytosol. rxn04413 (EC 2.7.1.156), no gene assigned.
- GTP + Adenosyl cobinamide phosphate → PPi + H+ + Adenosylcobinamide-GDP in the cytosol. Adenosyl cobinamide phosphate guanyltransferase (EC 2.7.7.62), no gene assigned.
- alpha-Ribazole + Adenosylcobinamide-GDP → H+ + GMP + Calomide in the cytosol. Adenosylcobalamin 5'-phosphate synthase (EC 2.7.8.26), no gene assigned.
- Nicotinate ribonucleotide + Dimethylbenzimidazole → H+ + Niacin + alpha-Ribazole 5'-phosphate in the cytosol. Nicotinate-nucleotide:dimethylbenzimidazole phospho-D-ribosyltransferase (EC 2.4.2.21), no gene assigned.
- H2O + alpha-Ribazole 5'-phosphate → Phosphate + alpha-Ribazole in the cytosol. alpha-ribazole 5-phosphate phosphatase (EC 3.1.3.73), no gene assigned.
- 4 CO2 + CoproporphyrinogenIII → 4 H+ + UroporphyrinogenIII in the cytosol. Uroporphyrinogen-III carboxy-lyase (EC 4.1.1.37), no gene assigned.
- 2 S-Adenosyl-L-methionine + UroporphyrinogenIII → 2 S-Adenosyl-homocysteine + H+ + Precorrin 2 in the cytosol. S-Adenosyl-L-methionine:uroporphyrin-III C-methyltransferase (EC 2.1.1.107), no gene assigned.
- NAD + Precorrin 2 → NADH + 2 H+ + Sirohydrochlorin in the cytosol. S-Adenosyl-L-methionine:uroporphyrin-III C-methyltransferase (EC 1.3.1.76), no gene assigned.
- Sirohydrochlorin + Fe2+ → 2 H+ + Siroheme in the cytosol. S-Adenosyl-L-methionine:uroporphyrin-III C-methyltransferase (EC 4.99.1.4), no gene assigned.